# Arginine biosynthesis - Edwardsiella piscicida C07-087
KEGG pathway etc00220
Organism: Edwardsiella piscicida C07-087 (Prokaryotes > Bacteria > Enterobacteria > Edwardsiella)
Genes are placed on KEGG's reference pathway by orthology. The organism may not use every step.
Class: Metabolism > Amino acid metabolism

## Ornithine biosynthesis, glutamate => ornithine (module M00028, complete in this genome)
Step 1: L-Glutamate => N-Acetyl-L-glutamate. Acetyl-CoA + L-Glutamate <=> CoA + N-Acetyl-L-glutamate (R00259, EC 2.3.1.1). Catalysed by amino-acid N-acetyltransferase: ETAC_03440.
Step 2: N-Acetyl-L-glutamate => N-Acetyl-L-glutamate 5-phosphate. ATP + N-Acetyl-L-glutamate <=> ADP + N-Acetyl-L-glutamate 5-phosphate (R02649, EC 2.7.2.8). Catalysed by acetylglutamate kinase: ETAC_16730.
Step 3: N-Acetyl-L-glutamate 5-phosphate => N-Acetyl-L-glutamate 5-semialdehyde. N-Acetyl-L-glutamate 5-semialdehyde + Orthophosphate + NADP+ <=> N-Acetyl-L-glutamate 5-phosphate + NADPH + H+ (R03443, EC 1.2.1.38). Catalysed by N-acetyl-gamma-glutamyl-phosphate reductase: argC (ETAC_16735).
Step 4: N-Acetyl-L-glutamate 5-semialdehyde => N-Acetylornithine. N-Acetylornithine + 2-Oxoglutarate <=> N-Acetyl-L-glutamate 5-semialdehyde + L-Glutamate (R02283, EC 2.6.1.11). Catalysed by acetylornithine/N-succinyldiaminopimelate aminotransferase: argD (ETAC_15490).
Step 5: N-Acetylornithine => L-Ornithine. N-Acetylornithine + H2O <=> Acetate + L-Ornithine (R00669, EC 3.5.1.16). Catalysed by acetylornithine deacetylase: ETAC_16740.

## Arginine biosynthesis, ornithine => arginine (module M00844, complete in this genome)
Step 1: Carbamoyl phosphate + L-Ornithine => L-Citrulline. Carbamoyl phosphate + L-Ornithine <=> Orthophosphate + L-Citrulline (R01398, EC 2.1.3.3). Catalysed by ornithine carbamoyltransferase: ETAC_14830.
Step 2: L-Citrulline + L-Aspartate => N-(L-Arginino)succinate. ATP + L-Citrulline + L-Aspartate <=> AMP + Diphosphate + N-(L-Arginino)succinate (R01954, EC 6.3.4.5). Catalysed by argininosuccinate synthase: ETAC_16725.
Step 3: N-(L-Arginino)succinate => L-Arginine + Fumarate. N-(L-Arginino)succinate <=> Fumarate + L-Arginine (R01086, EC 4.3.2.1). Catalysed by argininosuccinate lyase: ETAC_16720.

## Ornithine-ammonia cycle (module M00978, partly present)
Step 1: Ammonia => L-Glutamine. ATP + L-Glutamate + Ammonia <=> ADP + Orthophosphate + L-Glutamine (R00253, EC 6.3.1.2). Catalysed by glutamine synthetase: glnA (ETAC_16790).
Step 2: L-Glutamine => Carbamoyl phosphate. 2 ATP + L-Glutamine + HCO3- + H2O <=> 2 ADP + Orthophosphate + L-Glutamate + Carbamoyl phosphate (R00575, EC 6.3.5.5). Catalysed by carbamoyl-phosphate synthase large subunit: carB (ETAC_02870); carbamoyl-phosphate synthase small subunit: ETAC_02865.
Step 3: Carbamoyl phosphate => L-Citrulline. Reaction R01398 (ETAC_14830), as in step 1 of module M00844.
Step 4: L-Citrulline => N-(L-Arginino)succinate. Reaction R01954 (ETAC_16725), as in step 2 of module M00844.
Step 5: N-(L-Arginino)succinate => L-Arginine. Reaction R01086 (ETAC_16720), as in step 3 of module M00844.
Step 6: L-Arginine => CO2 + Ammonia. Reaction R13308. No gene is listed for this step.

## Further reactions
N-Acetyl-L-citrulline => L-Citrulline. N-Acetyl-L-citrulline + H2O <=> Acetate + L-Citrulline (R09107, EC 3.5.1.16). Catalysed by acetylornithine deacetylase: ETAC_16740.
Ammonia <=> Carbamoyl phosphate. ATP + Ammonia + HCO3- <=> ADP + Carbamoyl phosphate + H2O (R00150, EC 2.7.2.2). Catalysed by carbamate kinase: ETAC_15120.
L-Glutamate <=> Ammonia. L-Glutamate + NADP+ + H2O <=> 2-Oxoglutarate + Ammonia + NADPH + H+ (R00248, EC 1.4.1.4). Catalysed by glutamate dehydrogenase (NADP+): ETAC_16005.
L-Glutamine => Ammonia. L-Glutamine + H2O <=> L-Glutamate + Ammonia (R00256, EC 3.5.1.2, 6.3.5.5). Catalysed by glutaminase: ETAC_01130, ETAC_13800; carbamoyl-phosphate synthase large subunit: carB; carbamoyl-phosphate synthase small subunit: ETAC_02865.
2-Oxoglutarate => L-Glutamate. L-Alanine + 2-Oxoglutarate <=> Pyruvate + L-Glutamate (R00258, EC 2.6.1.2). Catalysed by alanine-synthesizing transaminase: ETAC_11300.
2-Oxoglutarate => L-Glutamate. L-Aspartate + 2-Oxoglutarate <=> Oxaloacetate + L-Glutamate (R00355, EC 2.6.1.1). Catalysed by aspartate aminotransferase: ETAC_05880.

## Compounds on the reference map, across all species
CO2; Ammonia; L-Glutamate; 2-Oxoglutarate; L-Aspartate; L-Arginine; L-Glutamine; L-Ornithine; Urea; Fumarate; Carbamoyl phosphate; L-Citrulline; N-Acetylornithine; N-Acetyl-L-glutamate; Urea-1-carboxylate; N-Acetyl-L-glutamate 5-semialdehyde; N-(L-Arginino)succinate; N-Acetyl-L-glutamate 5-phosphate; N-Acetyl-L-citrulline; LysW-L-glutamate; LysW-L-glutamyl 5-phosphate; LysW-L-glutamate 5-semialdehyde; LysW-L-ornithine

## Modules complete in this genome
Ornithine biosynthesis, glutamate => ornithine (M00028)
Arginine biosynthesis, ornithine => arginine (M00844)

## Related pathways
Citrate cycle (TCA cycle); Pyrimidine metabolism; Alanine, aspartate and glutamate metabolism; Arginine and proline metabolism; D-Amino acid metabolism; Nitrogen metabolism
